Path2Models BMID000000142061: Aflatoxin biosynthesis
Organism: Helicobacter pylori (strain Gambia94/24)
1 reaction and 4 genes.
The model assigns no subsystems; reactions are grouped by the KEGG pathway of their KEGG reaction, so a group may be only a fragment of its pathway. Arrows are two-way because the pipeline did not curate directions.

1. Acetyl-CoA:carbon-dioxide ligase (ADP-forming), EC 6.4.1.2
   H(+) + malonyl-CoA(5-) + ADP + phosphate ⇌ acetyl-CoA(4-) + ATP + bicarbonate  (intracellular)
   Genes: HPGAM_02860 or HPGAM_04915 or HPGAM_05560 or HPGAM_05565